# Phosphatidylethanolamine Biosynthesis PE(18:4(6Z,9Z,12Z,15Z)/15:0) (SMP0166884, PW168553)

Organism: Rattus norvegicus
Category: Metabolite Pathway / Metabolic
Propagated by homology from SMP0015376

## Description
Phosphatidylethanolamines (PE) are a class of phospholipids that incorporate a phosphoric acid headgroup into a diacylglycerol backbone. They are the second most abundant phospholipid in eukaryotic cell membranes, and contrary to phosphatidylcholine, it is concentrated with phosphatidylserine in the cell membrane's inner leaflet. In Homo sapiens, there exist two phosphatidylethanolamine biosynthesis pathways. In the visualization, all enzymes that are dark green in colour are membrane-localized. The first pathway synthesizes phosphatidylethanolamine from ethanolamine via the Kennedy pathway. First, the cytosol-localized enzyme choline/ethanolamine kinase catalyzes the conversion of choline into phosphocholine. Second, choline-phosphate cytidylyltransferase, localized to the endoplasmic reticulum membrane, catalyzes the conversion of phosphocholine to CDP-choline. Last, choline/ethanolaminephosphotransferase catalyzes phosphatidylcholine biosynthesis from CDP-choline. It requires either magnesium or manganese ions as cofactors. Phosphatidylethanolamine is also synthesized from phosphatidylserine at the mitochondrial inner membrane by phosphatidylserine decarboxylase. Phosphatidylserine, itself, is synthesized using a base-exchange reaction with phosphatidylcholine. This reaction is catalyzed by phosphatidylserine synthase which is located in the endoplasmic reticulum membrane.

## Reactions among these elements
1. Ethanolamine + Adenosine triphosphate => O-Phosphoethanolamine + Adenosine diphosphate + Hydrogen Ion; catalysed by Choline/ethanolamine kinase (Chka)
2. CDP-ethanolamine + DG(18:4(6Z,9Z,12Z,15Z)/15:0/0:0) => Cytidine monophosphate + PE(18:4(6Z,9Z,12Z,15Z)/15:0); catalysed by Choline/ethanolaminephosphotransferase
3. PC(18:4(6Z,9Z,12Z,15Z)/15:0) + L-Serine => Choline + PS(18:4(6Z,9Z,12Z,15Z)/15:0); catalysed by Phosphatidylserine synthase
4. PS(18:4(6Z,9Z,12Z,15Z)/15:0) => PE(18:4(6Z,9Z,12Z,15Z)/15:0) + Carbon dioxide; catalysed by Phosphatidylserine decarboxylase

## Proteins
Choline/ethanolamine kinase; Choline-phosphate cytidylyltransferase B; PhosphatidylSerine SYnthase; Choline/EthanolaminePhosphoTransferase

## Genes in the diagram
Etnk2, Pcyt1b, Ptdss1, Pisd, Selenoi

## Metabolites
Adenosine diphosphate; Adenosine triphosphate; Carbon dioxide; CDP-ethanolamine; Choline; Cytidine monophosphate; Cytidine triphosphate; DG(18:4(6Z,9Z,12Z,15Z)/15:0/0:0); Ethanolamine; Hydrogen Ion; L-Serine; O-Phosphoethanolamine; PC(18:4(6Z,9Z,12Z,15Z)/15:0); PE(18:4(6Z,9Z,12Z,15Z)/15:0); Phosphatidylcholine; PS(18:4(6Z,9Z,12Z,15Z)/15:0); Pyrophosphate

## References
PMID 15057822, PMID 15632090, PMID 22673903